# Glutathione metabolism - Mannheimia haemolytica USDA-ARS-USMARC-184
KEGG pathway mhat00480
Organism: Mannheimia haemolytica USDA-ARS-USMARC-184 (Prokaryotes > Bacteria > other Gammaproteobacteria > Mannheimia)
Genes are placed on KEGG's reference pathway by orthology. The organism may not use every step.
Class: Metabolism > Metabolism of other amino acids

[Glutathione biosynthesis, glutamate => glutathione (module M00118, partly present)]
1) L-Glutamate => gamma-L-Glutamyl-L-cysteine. ATP + L-Glutamate + L-Cysteine <=> ADP + Orthophosphate + gamma-L-Glutamyl-L-cysteine (R00894, EC 6.3.2.2). Catalysed by glutamate---cysteine ligase: gshAB (B824_4920).
2) gamma-L-Glutamyl-L-cysteine => Glutathione. ATP + gamma-L-Glutamyl-L-cysteine + Glycine <=> ADP + Orthophosphate + Glutathione (R00497, EC 6.3.2.3). Catalysed by glutamate---cysteine ligase / glutathione synthase: gshAB.

[Further reactions]
5-Oxoproline => L-Glutamate. ATP + 5-Oxoproline + 2 H2O <=> ADP + Orthophosphate + L-Glutamate (R00251, EC 3.5.2.9). Catalysed by 5-oxoprolinase (ATP-hydrolysing) subunit A: pxpA (B824_21750); 5-oxoprolinase (ATP-hydrolysing) subunit B: pxpB (B824_21730); 5-oxoprolinase (ATP-hydrolysing) subunit C: B824_21740.
NADPH + Glutathione disulfide => NADP+ + Glutathione. 2 Glutathione + NADP+ <=> Glutathione disulfide + NADPH + H+ (R00115, EC 1.8.1.7). Catalysed by glutathione reductase (NADPH): gorA (B824_18520).
Cys-Gly => Glycine + L-Cysteine. Cys-Gly + H2O <=> L-Cysteine + Glycine (R00899, EC 3.4.11.1, 3.4.11.2, 3.4.11.23, 3.4.13.-). Catalysed by leucyl aminopeptidase: pepA (B824_17880); aminopeptidase N: pepN (B824_21490); dipeptidase D: B824_7220; PepB aminopeptidase: pepB (B824_9020).
RX + Glutathione => R-S-Glutathione. RX + Glutathione <=> Halide + R-S-Glutathione (R03522, EC 2.5.1.18). Catalysed by glutathione S-transferase: B824_18040, B824_2620.
R-S-Cysteinylglycine => S-Substituted L-cysteine + Glycine. R-S-Cysteinylglycine + H2O <=> S-Substituted L-cysteine + Glycine (R04951, EC 3.4.11.1, 3.4.11.2, 3.4.11.23, 3.4.13.-). Catalysed by leucyl aminopeptidase: pepA; aminopeptidase N: pepN; dipeptidase D: B824_7220; PepB aminopeptidase: pepB.
Glutathione => Glutathione disulfide. 2 Glutathione + ROOH <=> Glutathione disulfide + H2O + ROH (R12578, EC 1.11.1.27). Catalysed by glutathione-dependent peroxiredoxin: B824_22940.
NADP+ => NADPH. Isocitrate + NADP+ <=> 2-Oxoglutarate + CO2 + NADPH + H+ (R00267, EC 1.1.1.42). Catalysed by isocitrate dehydrogenase: icd (B824_13270).
NADP+ => NADPH. 6-Phospho-D-gluconate + NADP+ <=> D-Ribulose 5-phosphate + CO2 + NADPH + H+ (R01528, EC 1.1.1.44). Catalysed by 6-phosphogluconate dehydrogenase: gnd (B824_4310).
NADP+ => NADPH. beta-D-Glucose 6-phosphate + NADP+ <=> D-Glucono-1,5-lactone 6-phosphate + NADPH + H+ (R02736, EC 1.1.1.363, 1.1.1.49). Catalysed by glucose-6-phosphate 1-dehydrogenase: zwf (B824_4360).
